One subsystem of GCA_000026225.1 (dienerlab/2026_strain_course), a genome-scale metabolic model of an organism or community that the file does not name: 21 reactions and 7 genes.

1. ATP:2'-deoxy-5-hydroxymethylcytidine-5'-diphosphate phosphotransferase, EC 2.7.4.6
   ATP + 2'-Deoxy-5-hydroxymethylcytidine-5'-diphosphate <=> ADP + 2'-Deoxy-5-hydroxymethylcytidine-5'-triphosphate  (cytosol)
   Genes: CU928158_2_477 or CU928158_2_599

2. ATP:UDP phosphotransferase, EC 2.7.4.6
   ATP + UDP <=> ADP + UTP  (cytosol)
   Genes: CU928158_2_477 or CU928158_2_599

3. Anaerobic Uridine desoxribonucleotide-triphosphate reductase, EC 1.1.98.6
   H+ + UTP + Formate => H2O + CO2 + dUTP  (cytosol)
   Genes: CU928158_2_4087

4. ATP:dUDP phosphotransferase, EC 2.7.4.6
   ATP + dUDP <=> ADP + dUTP  (cytosol)
   Genes: CU928158_2_477 or CU928158_2_599

5. ATP:GDP phosphotransferase, EC 2.7.4.6
   ATP + GDP <=> ADP + GTP  (cytosol)
   Genes: CU928158_2_477 or CU928158_2_599

6. ATP:nucleoside-diphosphate phosphotransferase, EC 2.7.4.6
   ATP + NDP <=> ADP + NTP  (cytosol)
   Genes: CU928158_2_477 or CU928158_2_599

7. ATP:CDP phosphotransferase, EC 2.7.4.6
   ATP + CDP <=> ADP + CTP  (cytosol)
   Genes: CU928158_2_477 or CU928158_2_599

8. Anaerobic Cytosine desoxribonucleotide-triphosphate reductase, EC 1.1.98.6
   H+ + Formate + CTP => H2O + CO2 + dCTP  (cytosol)
   Genes: CU928158_2_4087

9. ATP:dCDP phosphotransferase, EC 2.7.4.6
   ATP + dCDP <=> ADP + dCTP  (cytosol)
   Genes: CU928158_2_477 or CU928158_2_599

10. ATP:IDP phosphotransferase, EC 2.7.4.6
   ATP + IDP <=> ADP + ITP  (cytosol)
   Genes: CU928158_2_477 or CU928158_2_599

11. ATP:dTDP phosphotransferase, EC 2.7.4.6
   ATP + dTDP <=> ADP + TTP  (cytosol)
   Genes: CU928158_2_477 or CU928158_2_599

12. ATP:dIDP phosphotransferase, EC 2.7.4.6
   ATP + dIDP <=> ADP + dITP  (cytosol)
   Genes: CU928158_2_477 or CU928158_2_599

13. Anaerobic Adenosine desoxribonucleotide-triphosphate reductase, EC 1.1.98.6
   H+ + ATP + Formate => H2O + CO2 + dATP  (cytosol)
   Genes: CU928158_2_4087

14. ATP:dADP phosphotransferase, EC 2.7.4.6
   ATP + dADP <=> ADP + dATP  (cytosol)
   Genes: CU928158_2_477 or CU928158_2_599

15. Anaerobic Guanine desoxribonucleotide-triphosphate reductase, EC 1.1.98.6
   H+ + Formate + GTP => H2O + CO2 + dGTP  (cytosol)
   Genes: CU928158_2_4087

16. ATP:dGDP phosphotransferase, EC 2.7.4.6
   ATP + dGDP <=> ADP + dGTP  (cytosol)
   Genes: CU928158_2_477 or CU928158_2_599

17. 2'-Deoxyadenosine 5'-diphosphate:oxidized-thioredoxin 2'-oxidoreductase, EC 1.17.4.1
   ADP + trdrd => H2O + dADP + trdox  (cytosol)
   Genes: (CU928158_2_365 or CU928158_2_865) and (CU928158_2_366 or CU928158_2_866)

18. 2'-Deoxyribonucleoside diphosphate:oxidized-thioredoxin 2'-oxidoreductase, EC 1.17.4.1
   H2O + trdox + 2'-Deoxyribonucleoside diphosphate <=> trdrd + Ribonucleoside diphosphate  (cytosol)
   Genes: (CU928158_2_365 or CU928158_2_865) and (CU928158_2_366 or CU928158_2_866)

19. 2'-Deoxyguanosine 5'-diphosphate:oxidized-thioredoxin 2'-oxidoreductase, EC 1.17.4.1
   GDP + trdrd => H2O + dGDP + trdox  (cytosol)
   Genes: (CU928158_2_365 or CU928158_2_865) and (CU928158_2_366 or CU928158_2_866)

20. 2'-Deoxyuridine 5'-diphosphate:oxidized-thioredoxin 2'-oxidoreductase, EC 1.17.4.1
   UDP + trdrd => H2O + dUDP + trdox  (cytosol)
   Genes: (CU928158_2_365 or CU928158_2_865) and (CU928158_2_366 or CU928158_2_866)

21. 2'-Deoxycytidine diphosphate:oxidized-thioredoxin 2'-oxidoreductase, EC 1.17.4.1
   CDP + trdrd => H2O + dCDP + trdox  (cytosol)
   Genes: (CU928158_2_365 or CU928158_2_865) and (CU928158_2_366 or CU928158_2_866)

Subsystem: guanosine deoxyribonucleotides de novo biosynthesis II